A KEGG organism pathway
Organism: Sporosarcina sp. FA9 (Prokaryotes > Bacteria > Bacilli > Sporosarcina)
The steps and any description are KEGG's general ones. This genome's genes are matched to them by orthology.
Only part of this genome's gene assignments is listed here.

## Reactions
* Glycine => Ammonia. Glycine + Tetrahydrofolate + NAD+ <=> 5,10-Methylenetetrahydrofolate + Ammonia + CO2 + NADH + H+ (R01221, EC 1.4.1.27). Catalysed by glycine cleavage system T protein (aminomethyltransferase): gcvT (ACP8HH_09730).
* Acetate => Acetyl-CoA. ATP + Acetate + CoA <=> AMP + Diphosphate + Acetyl-CoA (R00235, EC 6.2.1.1). Catalysed by acetyl-CoA synthetase: mbcS (ACP8HH_11755).
* N-Formylderivatives => Formate. 10-Formyltetrahydrofolate + H2O <=> Formate + Tetrahydrofolate (R00944, EC 3.5.1.10). Catalysed by formyltetrahydrofolate deformylase: purU (ACP8HH_03125).

This pathway is Glyoxylate and dicarboxylate metabolism - Sporosarcina sp. FA9.
KEGG pathway spoq00630
Class: Metabolism > Carbohydrate metabolism
